Pathway: Degradation of aromatic compounds - Phycobium rhodophyticola
KEGG pathway prhd01220
Organism: Phycobium rhodophyticola (Prokaryotes > Bacteria > Alphaproteobacteria > Phycobium)
Genes are placed on KEGG's reference pathway by orthology. The organism may not use every step.
Only part of this genome's gene assignments is listed here.
Class: Pathway map

[Reactions]
- 4-Hydroxybenzoate => 3,4-Dihydroxybenzoate. 4-Hydroxybenzoate + Oxygen + NADPH + H+ <=> 3,4-Dihydroxybenzoate + NADP+ + H2O (R01298, EC 1.14.13.2). Catalysed by p-hydroxybenzoate 3-monooxygenase: pobA (N4R57_10965).
